One subsystem of Lactobacillus rhamnosus strain Lrh39 (Tjmoutinho/Lactobacillus), a genome-scale metabolic model of Lacticaseibacillus rhamnosus: 3 reactions and 3 genes.
The model file names no subsystems; reactions are grouped by the subsystem or pathway that their identifiers have in BiGG, VMH, KEGG or MetaCyc, so a group may be only a fragment of its pathway.

reaction | equation | compartment | EC | gene rule | PMID
trans-3-Chloro-2-propene-1-ol:NAD+ oxidoreductase | NAD + trans-3-Chloro-2-propene-1-ol <-> NADH + H+ + 3-Chloroallyl aldehyde | cytosol | 1.1.1.1 | 47715_._278_._peg_._1554 or 47715_._278_._peg_._2498 | -
cis-3-Chloro-2-propene-1-ol:NAD+ oxidoreductase | NAD + cis-3-Chloro-2-propene-1-ol <-> NADH + H+ + cis-3-Chloroallyl aldehyde | cytosol | 1.1.1.1 | 47715_._278_._peg_._1554 or 47715_._278_._peg_._2498 | -
dichloromethane chloride-lyase (adding H2O; chloride-hydrolysing; formaldehyde-forming) | H2O + Dichloromethane <-> Formaldehyde + 2 H+ + 2 Cl- | cytosol | 4.5.1.3 | 47715_._278_._peg_._1003 | -

Genes: 47715_._278_._peg_._1554, 47715_._278_._peg_._2498, 47715_._278_._peg_._1003

Subsystem: Chloroalkane and chloroalkene degradation